Organism: Saccharomyces cerevisiae S288C
Source: YMDB

## Reactions of these enzymes among the pathway's metabolites
1. PA(14:1(9Z)/14:1(11Z)) + Hydrogen Ion + Cytidine triphosphate => Pyrophosphate + CDP-DG(14:1(9Z)/14:1(11Z)); enzyme: Phosphatidate cytidylyltransferase (CDS1), Phosphatidate cytidylyltransferase, mitochondrial (TAM41)
2. CDP-DG(14:1(9Z)/14:1(11Z)) + Glycerol 3-phosphate => PGP(16:0/16:0) + Hydrogen Ion + Cytidine monophosphate; enzyme: CDP-diacylglycerol--glycerol-3-phosphate 3-phosphatidyltransferase (PGS1)
3. PGP(16:0/16:0) + water => phosphate + PG(16:0/16:0); enzyme: Phosphatidylglycerophosphatase GEP4, mitochondrial (GEP4)
4. PG(16:0/16:0) + CDP-DG(18:0/26:1(11Z)) => Cytidine monophosphate + Hydrogen Ion + CL(14:1(9Z)/14:1(11Z)/18:0/26:1(11Z)); enzyme: Cardiolipin synthase (CRD1)
5. CL(14:1(9Z)/14:1(11Z)/18:0/26:1(11Z)) => 1-MLCL(0:0/16:0/16:0/16:0); enzyme: Cld1p (N1P9W4)
6. 2-MLCL(16:0/16:0/16:0/0:0) => CL(14:1(9Z)/14:1(11Z)/18:0/26:1(11Z)); enzyme: Taz1p (N1NWI7)

## Proteins
Probable 1-acyl-sn-glycerol-3-phosphate acyltransferase (SLC1, YDL052C, P33333); Glycerol-3-phosphate O-acyltransferase 1 (GPT1, YBL011W, P32784); Glycerol-3-phosphate O-acyltransferase 2 (GPT2, YKR067W, P36148); Lysophospholipid acyltransferase (ALE1, YOR175C, Q08548); CDP-diacylglycerol--glycerol-3-phosphate 3-phosphatidyltransferase (PGS1, YCL004W, P25578); Phosphatidate cytidylyltransferase (CDS1, YBR029C, P38221); Cardiolipin synthase (CRD1, YDL142C, Q07560); Lipase 5 (TGL5, YOR081C, Q12043); Lipase 4 (TGL4, YKR089C, P36165); Phosphatidylglycerophosphatase GEP4, mitochondrial (GEP4, YHR100C, P38812); Taz1p (N1NWI7); Cld1p (N1P9W4); Mitochondrial distribution and morphology protein 35 (MDM35, YKL053C-A, O60200); Mitochondrial distribution and morphology protein 10 (MDM10, YAL010C, P18409); Maintenance of mitochondrial morphology protein 1 (MMM1, YLL006W, P41800); Mitochondrial distribution and morphology protein 34 (MDM34, YGL219C, P53083); Phosphatidate cytidylyltransferase, mitochondrial (TAM41, YGR046W, P53230); Protein UPS1, mitochondrial (UPS1, YLR193C, Q05776); Lysophosphatidic acid:oleoyl-CoA acyltransferase 1 (LOA1, YPR139C, Q06508); Mitochondrial distribution and morphology protein 12 (MDM12, YOL009C, Q92328)

## Metabolites
Coenzyme A; Glycerol 3-phosphate; Pyrophosphate; LPA(16:0/0:0); Cytidine triphosphate; Palmityl-CoA; Dihydroxyacetone phosphate; Cytidine monophosphate; NADPH; NADP; hexadec-2-enoyl-CoA; palmitoyl-CoA; hydron; water; phosphate; PA(16:0/16:1(9Z)); CL(14:1(9Z)/14:1(11Z)/18:0/26:1(11Z)); 1-MLCL(0:0/16:0/16:0/16:0); 2-MLCL(16:0/16:0/16:0/0:0); CDP-DG(14:1(9Z)/14:1(11Z)); CDP-DG(18:0/26:1(11Z)); PA(14:1(9Z)/14:1(11Z)); PGP(16:0/16:0); PG(16:0/16:0); Glycerone phosphate

Pathway: Cardiolipin Biosynthesis CL(14:1(9Z)/14:1(11Z)/18:0/26:1(11Z)) (PW010476)